One subsystem of 837.83 (emmamglass/reconstructor), a genome-scale metabolic model of Porphyromonas gingivalis: 5 reactions and 10 genes.
The model file names no subsystems; reactions are grouped by the subsystem or pathway that their identifiers have in BiGG, VMH, KEGG or MetaCyc, so a group may be only a fragment of its pathway.
Gene identifiers with a prefix, such as pgi:PG_0529, appear to be sequence matches in KEGG and can belong to other species.

1. ATP:carbamate phosphotransferase, EC 2.7.2.2
   Carbamate + ATP <-> ADP + Carbamoylphosphate  (cytosol)
   Genes: pgi:PG_0529 or haxi:HAALTHF_04080n or pgi:PG_0530

2. ammonia:ferricytochrome-c oxidoreductase, EC 1.7.2.2
   6 Cytochrome c3+ + 2 H2O + NH3 <-> 6 Cytochrome c2+ + 7 H+ + Nitrite  (cytosol)
   Genes: pgi:PG_1821 or pgi:PG_1820

3. ammonium-hydroxide:NADP+ oxidoreductase, EC 1.7.1.4
   Nitrite + 3 NADH + 4 H+ -> NH4OH + H2O + 3 NAD  (cytosol)
   Genes: esg:EsVE80_05020 or drt:Dret_1495

4. reduced ferredoxin:dinitrogen oxidoreductase (ATP-hydrolysing), EC 1.18.6.1
   N2 + 16 H2O + 16 ATP + 8 Reducedferredoxin <-> H2 + 16 ADP + 16 Phosphate + 2 NH3 + 6 H+ + 8 Oxidizedferredoxin  (cytosol)
   Genes: rto:RTO_03610 or mae:Maeo_0506

5. Hydroxylamine Reductase (Nadh), EC 1.7.1.10, 1.7.99.1
   Hydroxylamine + NADH + 2 H+ -> H2O + NAD + NH3  (cytosol)
   Genes: pgi:PG_0893

Subsystem: Nitrogen metabolism